One subsystem of SRR9222324.asm1 (Gibbons-Lab/2021_microbiome_course_data), a genome-scale metabolic model of an organism or community that the file does not name: 11 reactions and 3 genes.
The model file names no subsystems; reactions are grouped by the subsystem or pathway that their identifiers have in BiGG, VMH, KEGG or MetaCyc, so a group may be only a fragment of its pathway.

reaction | equation | compartment | EC | gene rule | PMID
Benzoate CoA ligase | ATP + Benzoate + Coenzyme A + 4 H+ -> AMP + Benzoyl-CoA + Diphosphate | cytosol | 6.2.1.25 | k141_39_57 | -
Benzoylsuccinyl-CoA thiolase | Coenzyme A + 4 H+ + O-Succinylbenzoyl-CoA <-> Benzoyl-CoA + Succinyl-CoA | cytosol | - | - | -
Succinyl:benzoate CoA transferase | Benzoate + 4 H+ + Succinyl-CoA <-> Benzoyl-CoA + Succinate | cytosol | - | - | -
Benzylsuccinate CoA-transferase | Benzylsuccinate + Succinyl-CoA <-> Benzylsuccinyl-CoA + Succinate | cytosol | 2.8.3.15 | - | -
Benzylsuccinyl-CoA dehydrogenase | Benzylsuccinyl-CoA + Flavin adenine dinucleotide oxidized <-> Flavin adenine dinucleotide reduced + E-Phenylitaconyl-CoA | cytosol | - | - | -
Phenylitaconyl-CoA hydratase | H2O + E-Phenylitaconyl-CoA <-> (Hydroxymethylphenyl)succinyl-CoA | cytosol | 4.2.1.- | - | -
2-[hydroxy(phenyl)methyl]-succinyl-CoA dehydrogenase | (Hydroxymethylphenyl)succinyl-CoA + Nicotinamide adenine dinucleotide <-> H+ + Nicotinamide adenine dinucleotide - reduced + O-Succinylbenzoyl-CoA | cytosol | - | k141_16_49 | -
Succinyl:4-hydroxybenzoate CoA transferase | 4-Hydroxybenzoate + Succinyl-CoA <-> 4 hydroxybenoyl CoA + Succinate | cytosol | - | - | -
Benzylsuccinate synthase | Fumarate + Toluene <-> Benzylsuccinate | cytosol | 4.1.99.11 | k141_16_5 | -
4-hydroxybenzaldehyde dehydrogenase | 4-Hydroxybenzaldehyde + H2O + Nicotinamide adenine dinucleotide <-> 4-Hydroxybenzoate + 2 H+ + Nicotinamide adenine dinucleotide - reduced | cytosol | 1.2.1.28, 1.2.1.64 | - | -
4-hydroxybenzoate--coenzyme A ligase | 4-Hydroxybenzoate + ATP + Coenzyme A -> 4 hydroxybenoyl CoA + AMP + Diphosphate | cytosol | 6.2.1.27 | k141_39_57 | -

Genes: k141_39_57, k141_16_5, k141_16_49

Subsystem: Aromatic Compound degradation